Pathway: Metabolic pathways - Campylobacter gracilis (part 5 of 5)
KEGG pathway cgra01100
Organism: Campylobacter gracilis (Prokaryotes > Bacteria > Campylobacterota > Campylobacter)
Projected from a reference pathway through KEGG orthologs, so not all of it need apply to this organism.

[Further reactions]
- Uroporphyrinogen I <=> Coproporphyrinogen I. Uroporphyrinogen I <=> Coproporphyrinogen I + 4 CO2 (R04972, EC 4.1.1.37). Catalysed by uroporphyrinogen decarboxylase: hemE.
- Hydroxyproline <=> L-1-Pyrroline-3-hydroxy-5-carboxylate. Hydroxyproline + NAD+ <=> L-1-Pyrroline-3-hydroxy-5-carboxylate + NADH + H+ (R03291, EC 1.5.1.2). Catalysed by pyrroline-5-carboxylate reductase: proC.
- Hydroxyproline <=> L-1-Pyrroline-3-hydroxy-5-carboxylate. Hydroxyproline + NADP+ <=> L-1-Pyrroline-3-hydroxy-5-carboxylate + NADPH + H+ (R03293, EC 1.5.1.2). Catalysed by pyrroline-5-carboxylate reductase: proC.
- alpha-D-Ribose 1-phosphate <=> D-Ribose 5-phosphate (R01057, EC 5.4.2.2). Catalysed by phosphomannomutase / phosphoglucomutase: CGRAC_1640.
- UMP <=> UTP. UTP + H2O <=> UMP + Diphosphate (R00662, EC 3.6.1.-). Catalysed by nucleoside triphosphate pyrophosphatase: maf.
- UMP <=> Uridine. UMP + H2O <=> Uridine + Orthophosphate (R00963, EC 3.1.3.5). Catalysed by 5'/3'-nucleotidase: surE.
- UMP <=> Uracil. UMP + Diphosphate <=> Uracil + 5-Phospho-alpha-D-ribose 1-diphosphate (R00966, EC 2.4.2.9). Catalysed by uracil phosphoribosyltransferase: upp (CGRAC_1182).
- Thiamin diphosphate <=> Thiamin triphosphate. Thiamin diphosphate + ADP <=> Thiamin triphosphate + AMP (R11319, EC 2.7.4.3). Catalysed by adenylate kinase: adk.
- 2-Polyprenyl-6-methoxy-1,4-benzoquinone <=> 2-Polyprenyl-3-methyl-6-methoxy-1,4-benzoquinone. 2-Polyprenyl-6-methoxy-1,4-benzoquinone + S-Adenosyl-L-methionine <=> 2-Polyprenyl-3-methyl-6-methoxy-1,4-benzoquinone + S-Adenosyl-L-homocysteine (R08774). Catalysed by demethylmenaquinone methyltransferase / 2-methoxy-6-polyprenyl-1,4-benzoquinol methylase: ubiE.
- Links Ubiquinol and Ubiquinone. 2 Ubiquinol + Oxygen + 4 H+ <=> 2 Ubiquinone + 2 H2O + 4 H+ (R11325, EC 7.1.1.7). Catalysed by cytochrome bd ubiquinol oxidase subunit I: cioA (CGRAC_1849); cytochrome bd ubiquinol oxidase subunit II: cioB (CGRAC_1848).
- Carboxynorspermidine <=> Norspermidine. Carboxynorspermidine <=> Norspermidine + CO2 (R09082, EC 4.1.1.96). Catalysed by carboxynorspermidine decarboxylase: nspC (CGRAC_0518).
- meso-2,6-Diaminoheptanedioate <=> UDP-N-acetylmuramoyl-L-alanyl-gamma-D-glutamyl-meso-2,6-diaminopimelate. ATP + UDP-N-acetylmuramoyl-L-alanyl-D-glutamate + meso-2,6-Diaminoheptanedioate <=> ADP + Orthophosphate + UDP-N-acetylmuramoyl-L-alanyl-gamma-D-glutamyl-meso-2,6-diaminopimelate (R02788, EC 6.3.2.13). Catalysed by UDP-N-acetylmuramoyl-L-alanyl-D-glutamate--2,6-diaminopimelate ligase: murE (CGRAC_0260).
- UDP-N-acetylmuramoyl-L-alanyl-gamma-D-glutamyl-meso-2,6-diaminopimelate <=> UDP-N-acetylmuramoyl-L-alanyl-D-glutamyl-6-carboxy-L-lysyl-D-alanyl-D-alanine. ATP + UDP-N-acetylmuramoyl-L-alanyl-gamma-D-glutamyl-meso-2,6-diaminopimelate + D-Alanyl-D-alanine <=> ADP + Orthophosphate + UDP-N-acetylmuramoyl-L-alanyl-D-glutamyl-6-carboxy-L-lysyl-D-alanyl-D-alanine (R04617, EC 6.3.2.10). Catalysed by UDP-N-acetylmuramoyl-tripeptide--D-alanyl-D-alanine ligase: murF (CGRAC_1187).
- UDP-N-acetylmuramoyl-L-alanyl-D-glutamyl-6-carboxy-L-lysyl-D-alanyl-D-alanine <=> Undecaprenyl-diphospho-N-acetylmuramoyl-L-alanyl-D-glutamyl-meso-2,6-diaminopimeloyl-D-alanyl-D-alanine. UDP-N-acetylmuramoyl-L-alanyl-D-glutamyl-6-carboxy-L-lysyl-D-alanyl-D-alanine + di-trans,poly-cis-Undecaprenyl phosphate <=> UMP + Undecaprenyl-diphospho-N-acetylmuramoyl-L-alanyl-D-glutamyl-meso-2,6-diaminopimeloyl-D-alanyl-D-alanine (R05630, EC 2.7.8.13). Catalysed by phospho-N-acetylmuramoyl-pentapeptide-transferase: mraY (CGRAC_1538).
- Undecaprenyl-diphospho-N-acetylmuramoyl-L-alanyl-D-glutamyl-meso-2,6-diaminopimeloyl-D-alanyl-D-alanine <=> Undecaprenyl-diphospho-N-acetylmuramoyl-(N-acetylglucosamine)-L-alanyl-D-glutamyl-meso-2,6-diaminopimeloyl-D-alanyl-D-alanine. Undecaprenyl-diphospho-N-acetylmuramoyl-L-alanyl-D-glutamyl-meso-2,6-diaminopimeloyl-D-alanyl-D-alanine + UDP-N-acetyl-alpha-D-glucosamine <=> Undecaprenyl-diphospho-N-acetylmuramoyl-(N-acetylglucosamine)-L-alanyl-D-glutamyl-meso-2,6-diaminopimeloyl-D-alanyl-D-alanine + UDP (R05032, EC 2.4.1.227). Catalysed by UDP-N-acetylglucosamine--N-acetylmuramyl-(pentapeptide) pyrophosphoryl-undecaprenol N-acetylglucosamine transferase: murG (CGRAC_1224).
- D-Glucuronolactone <=> D-Glucarate. D-Glucuronolactone + NAD+ + 2 H2O <=> D-Glucarate + NADH + H+ (R02957, EC 1.2.1.3). Catalysed by aldehyde dehydrogenase (NAD+): aldB.
- Indole-3-acetaldehyde <=> Indole-3-acetate. Indole-3-acetaldehyde + NAD+ + H2O <=> Indole-3-acetate + NADH + H+ (R02678, EC 1.2.1.3). Catalysed by aldehyde dehydrogenase (NAD+): aldB.
- 3-Indoleacetonitrile <=> Indole-3-acetate. 3-Indoleacetonitrile + 2 H2O <=> Indole-3-acetate + Ammonia (R03093, EC 3.5.5.1). Catalysed by nitrilase: CGRAC_0666.
- 3-Hydroxyanthranilate <=> Cinnavalininate. 2 3-Hydroxyanthranilate + 4 Oxygen <=> Cinnavalininate + 2 Superoxide + 2 Hydrogen peroxide + 2 H+ (R02670, EC 1.11.1.6). Catalysed by catalase: katA (CGRAC_0803).
- Nicotinate D-ribonucleotide <=> Nicotinate. Nicotinate D-ribonucleotide + Diphosphate + ADP + Orthophosphate <=> Nicotinate + 5-Phospho-alpha-D-ribose 1-diphosphate + ATP + H2O + H+ (R01724, EC 6.3.4.21). Catalysed by nicotinate phosphoribosyltransferase: pncBI (CGRAC_0295).
- Nicotinate D-ribonucleotide <=> Nicotinate D-ribonucleoside. Nicotinate D-ribonucleotide + H2O <=> Nicotinate D-ribonucleoside + Orthophosphate (R03346, EC 3.1.3.5). Catalysed by 5'/3'-nucleotidase: surE.
- NAD+ <=> NADP+. ATP + NAD+ <=> ADP + NADP+ (R00104, EC 2.7.1.23). Catalysed by NAD+ kinase: ppnK (CGRAC_0995).
- dGDP <=> dGTP. dGTP + Pyruvate <=> dGDP + Phosphoenolpyruvate (R01858, EC 2.7.1.40). Catalysed by pyruvate kinase: pykF.
- dGDP <=> dGMP. ATP + dGMP <=> ADP + dGDP (R02090, EC 2.7.4.8). Catalysed by guanylate kinase: gmk.
- L-Alanine <=> D-Alanine (R00401, EC 5.1.1.1). Catalysed by alanine racemase: alr (CGRAC_1638).
- Formate <=> CO2. Formate + NAD+ <=> H+ + CO2 + NADH (R00519, EC 1.17.1.9). Catalysed by formate dehydrogenase major subunit: fdhF (CGRAC_1902); formate dehydrogenase iron-sulfur subunit: fdhG (CGRAC_1901); formate dehydrogenase subunit gamma: fdhC (CGRAC_0519).
- Formate <=> CO2. Formate + Coenzyme F420 <=> CO2 + Reduced coenzyme F420 (R10797, EC 1.17.98.3). Catalysed by formate dehydrogenase (coenzyme F420) alpha subunit: fdhH.
- D-Arginine <=> 5-Guanidino-2-oxopentanoate. D-Arginine + 2-Oxo acid <=> 5-Guanidino-2-oxopentanoate + D-Amino acid (R02924, EC 2.6.1.21). Catalysed by D-alanine transaminase: CGRAC_1036.
- Indole <=> L-Tryptophan. L-Serine + Indole <=> L-Tryptophan + H2O (R00674, EC 4.2.1.20). Catalysed by tryptophan synthase alpha chain: trpA; tryptophan synthase beta chain: trpB.
- Pyridoxamine phosphate <=> Pyridoxamine. ATP + Pyridoxamine <=> ADP + Pyridoxamine phosphate (R02493, EC 2.7.1.35). Catalysed by pyridoxine kinase: pdxK.
- O-Phospho-L-serine <=> L-Cysteine. O-Phospho-L-serine + Hydrogen sulfide <=> L-Cysteine + Orthophosphate (R07274, EC 2.5.1.47). Catalysed by cysteine synthase: cysK.
- dTTP <=> dTMP. dTTP + H2O <=> dTMP + Diphosphate (R11323, EC 3.6.1.-). Catalysed by nucleoside triphosphate pyrophosphatase: maf.
- Thymidine <=> dTMP. dTMP + H2O <=> Thymidine + Orthophosphate (R01569, EC 3.1.3.5). Catalysed by 5'/3'-nucleotidase: surE.
- Biotin <=> Biotinyl-5'-AMP. ATP + Biotin <=> Diphosphate + Biotinyl-5'-AMP (R01074, EC 6.3.4.15). Catalysed by BirA family transcriptional regulator, biotin operon repressor / biotin---[acetyl-CoA-carboxylase] ligase: birA (CGRAC_0376).
- Biotinyl-5'-AMP <=> Holo-[carboxylase]. Biotinyl-5'-AMP + Apo-[carboxylase] <=> AMP + Holo-[carboxylase] (R05145, EC 6.3.4.15). Catalysed by BirA family transcriptional regulator, biotin operon repressor / biotin---[acetyl-CoA-carboxylase] ligase: birA.
- HCO3- <=> CO2. HCO3- + H+ <=> CO2 + H2O (R10092, EC 4.2.1.1). Catalysed by carbonic anhydrase: cynT (CGRAC_2042).
- Reduced FMN <=> Prenylated FMNH2. Dimethylallyl phosphate + Reduced FMN <=> Prenylated FMNH2 + Orthophosphate (R11225, EC 2.5.1.129). Catalysed by flavin prenyltransferase: ubiX.
- Trimethylamine <=> Trimethylamine N-oxide. Trimethylamine + 2 Ferricytochrome c + H2O <=> Trimethylamine N-oxide + 2 Ferrocytochrome c + 2 H+ (R02560, EC 1.7.2.3). Catalysed by trimethylamine-N-oxide reductase (cytochrome c): CGRAC_0016, CGRAC_0025, CGRAC_0677.
- Molybdoenzyme molybdenum cofactor <=> Guanylyl molybdenum cofactor. Molybdoenzyme molybdenum cofactor + GTP <=> Guanylyl molybdenum cofactor + Diphosphate (R11581, EC 2.7.7.77). Catalysed by molybdenum cofactor guanylyltransferase: mobA (CGRAC_0144).
- Propanoate <=> Propanoyl phosphate. ATP + Propanoate <=> ADP + Propanoyl phosphate (R01353, EC 2.7.2.1). Catalysed by acetate kinase: ackA.
- Agmatine <=> N-Carbamoylputrescine. Agmatine + H2O <=> N-Carbamoylputrescine + Ammonia (R01416, EC 3.5.3.12). Catalysed by agmatine deiminase: aguA (CGRAC_1395).
- N-Carbamoylputrescine <=> Putrescine. N-Carbamoylputrescine + H2O <=> Putrescine + CO2 + Ammonia (R01152, EC 3.5.1.53). Catalysed by N-carbamoylputrescine amidase: aguB (CGRAC_1394).
- 4-Aminobutyraldehyde <=> 4-Aminobutanoate. 4-Aminobutyraldehyde + NADP+ + H2O <=> 4-Aminobutanoate + NADPH + H+ (R01986, EC 1.2.1.3). Catalysed by aldehyde dehydrogenase (NAD+): aldB.
- 4-Aminobutyraldehyde <=> 4-Aminobutanoate. 4-Aminobutyraldehyde + NAD+ + H2O <=> 4-Aminobutanoate + NADH + H+ (R02549, EC 1.2.1.3). Catalysed by aldehyde dehydrogenase (NAD+): aldB.
- Carboxyspermidine <=> Spermidine. Carboxyspermidine <=> Spermidine + CO2 (R09081, EC 4.1.1.96). Catalysed by carboxynorspermidine decarboxylase: nspC.
- Agmatine <=> N1-[(S)-3-amino-3-carboxypropyl]agmatine. N1-[(S)-3-amino-3-carboxypropyl]agmatine + NADP+ + H2O <=> Agmatine + L-Aspartate 4-semialdehyde + NADPH + H+ (R13291, EC 1.5.1.55). Catalysed by carboxyaminopropylagmatine dehydrogenase: CGRAC_1895.
- N1-[(S)-3-amino-3-carboxypropyl]agmatine <=> N1-(3-Aminopropyl)agmatine. N1-[(S)-3-amino-3-carboxypropyl]agmatine <=> N1-(3-Aminopropyl)agmatine + CO2 (R13284, EC 4.1.1.127). Catalysed by carboxyaminopropylagmatine decarboxylase: nspC.
- 3'-Phosphoadenylyl sulfate <=> Adenylyl sulfate. 3'-Phosphoadenylyl sulfate + H2O <=> Adenylyl sulfate + Orthophosphate (R00508, EC 3.1.3.7). Catalysed by 3'(2'), 5'-bisphosphate nucleotidase: cysQ (CGRAC_0119).
- sn-Glycerol 3-phosphate <=> Glycerone phosphate. sn-Glycerol 3-phosphate + NAD+ <=> Glycerone phosphate + NADH + H+ (R00842, EC 1.1.1.94). Catalysed by glycerol-3-phosphate dehydrogenase (NAD(P)+): gpsA (CGRAC_1345).
- sn-Glycerol 3-phosphate <=> Glycerone phosphate. sn-Glycerol 3-phosphate + NADP+ <=> Glycerone phosphate + NADPH + H+ (R00844, EC 1.1.1.94). Catalysed by glycerol-3-phosphate dehydrogenase (NAD(P)+): gpsA.
- sn-Glycerol 3-phosphate <=> 1-Acyl-sn-glycerol 3-phosphate. Acyl phosphate + sn-Glycerol 3-phosphate <=> 1-Acyl-sn-glycerol 3-phosphate + Orthophosphate (R12241, EC 2.3.1.275). Catalysed by acyl phosphate:glycerol-3-phosphate acyltransferase: plsY (CGRAC_1835).
- 1-Organyl-2-lyso-sn-glycero-3-phosphocholine <=> 1-Radyl-2-acyl-sn-glycero-3-phosphocholine. 1-Radyl-2-acyl-sn-glycero-3-phosphocholine + H2O <=> 1-Organyl-2-lyso-sn-glycero-3-phosphocholine + Carboxylate (R07387, EC 3.1.1.4). Catalysed by phospholipase A1/A2: pldA.
- CDP-diacylglycerol <=> Phosphatidylglycerophosphate. CDP-diacylglycerol + sn-Glycerol 3-phosphate <=> CMP + Phosphatidylglycerophosphate (R01801, EC 2.7.8.5). Catalysed by CDP-diacylglycerol---glycerol-3-phosphate 3-phosphatidyltransferase: pgsA (CGRAC_1260).
- Phosphatidylglycerophosphate <=> Phosphatidylglycerol. Phosphatidylglycerophosphate + H2O <=> Phosphatidylglycerol + Orthophosphate (R02029, EC 3.1.3.27). Catalysed by phosphatidylglycerophosphatase A: pgpA (CGRAC_1796).
- D-Glucose 6-phosphate <=> D-Fructose 6-phosphate (R00771, EC 5.3.1.9). Catalysed by glucose-6-phosphate isomerase: pgi.
- D-Ornithine <=> 5-Amino-2-oxopentanoic acid. D-Ornithine + 2-Oxo acid <=> 5-Amino-2-oxopentanoic acid + D-Amino acid (R02459, EC 2.6.1.21). Catalysed by D-alanine transaminase: CGRAC_1036.
- Cys-Gly <=> Glycine + L-Cysteine. Cys-Gly + H2O <=> L-Cysteine + Glycine (R00899, EC 3.4.11.1, 3.4.13.-). Catalysed by leucyl aminopeptidase: CGRAC_1108; dipeptidase D: CGRAC_0923.
- R-S-Cysteinylglycine <=> S-Substituted L-cysteine. R-S-Cysteinylglycine + H2O <=> S-Substituted L-cysteine + Glycine (R04951, EC 3.4.11.1, 3.4.13.-). Catalysed by leucyl aminopeptidase: CGRAC_1108; dipeptidase D: CGRAC_0923.
- L-Fuculose 1-phosphate <=> Glycerone phosphate. L-Fuculose 1-phosphate <=> Glycerone phosphate + (S)-Lactaldehyde (R02262, EC 4.1.2.17). Catalysed by L-fuculose-phosphate aldolase: CGRAC_1284.
- Nitroalkane <=> Nitrite. Ethylnitronate + Oxygen + Reduced FMN <=> Acetaldehyde + Nitrite + FMN + H2O (R00025, EC 1.13.12.16). Catalysed by nitronate monooxygenase: npd (CGRAC_0708).
- (R,R)-Tartaric acid <=> Oxaloacetate. (R,R)-Tartaric acid <=> Oxaloacetate + H2O (R00339, EC 4.2.1.32). Catalysed by L(+)-tartrate dehydratase alpha subunit: ttdA (CGRAC_1980); L(+)-tartrate dehydratase beta subunit: ttdB (CGRAC_1979).
- L-Asparagine <=> L-Aspartate. L-Asparagine + H2O <=> L-Aspartate + Ammonia (R00485, EC 3.5.1.1). Catalysed by L-asparaginase: ansB (CGRAC_0109), CGRAC_1977; L-asparaginase / beta-aspartyl-peptidase: CGRAC_0403.
- Nitrile <=> Ammonia. Nitrile + 2 H2O <=> Carboxylate + Ammonia (R00540, EC 3.5.5.1). Catalysed by nitrilase: CGRAC_0666.
- ITP <=> IMP. ITP + H2O <=> IMP + Diphosphate (R00720, EC 3.6.1.66). Catalysed by XTP/dITP diphosphohydrolase: CGRAC_2054.
- ITP <=> IDP. ATP + IDP <=> ADP + ITP (R00722, EC 2.7.4.6). Catalysed by nucleoside-diphosphate kinase: ndk.
- O-Acetyl-L-homoserine <=> L-Homocysteine. O-Acetyl-L-homoserine + Hydrogen sulfide <=> L-Homocysteine + Acetate (R01287, EC 2.5.1.49). Catalysed by O-acetylhomoserine (thiol)-lyase: metY.
- Acyl-[acyl-carrier protein] <=> trans-2,3-Dehydroacyl-[acyl-carrier protein]. Acyl-[acyl-carrier protein] + NADP+ <=> trans-2,3-Dehydroacyl-[acyl-carrier protein] + NADPH + H+ (R01404, EC 1.3.1.10). Catalysed by enoyl-[acyl-carrier protein] reductase I: fabI.
- Deoxycytidine <=> dCMP. dCMP + H2O <=> Deoxycytidine + Orthophosphate (R01664, EC 3.1.3.5). Catalysed by 5'/3'-nucleotidase: surE.
- (R)-S-Lactoylglutathione <=> (R)-Lactate. (R)-S-Lactoylglutathione + H2O <=> Glutathione + (R)-Lactate (R01736, EC 3.1.2.6). Catalysed by hydroxyacylglutathione hydrolase: CGRAC_0915.
- O-Acetyl-L-homoserine <=> L-Homoserine. Acetyl-CoA + L-Homoserine <=> CoA + O-Acetyl-L-homoserine (R01776, EC 2.3.1.31). Catalysed by homoserine O-acetyltransferase/O-succinyltransferase: metX.
- O-Acetyl-L-homoserine <=> L-Homocysteine. O-Acetyl-L-homoserine + Thiosulfate + Thioredoxin + H+ <=> L-Homocysteine + Sulfite + Thioredoxin disulfide + Acetate (R02026). Catalysed by O-acetylhomoserine (thiol)-lyase: metY.
- Imidazole-4-acetaldehyde <=> Imidazole-4-acetate. Imidazole-4-acetaldehyde + NAD+ + H2O <=> Imidazole-4-acetate + NADH + H+ (R04065, EC 1.2.1.3). Catalysed by aldehyde dehydrogenase (NAD+): aldB.
- Arachidonate <=> Phosphatidylcholine. Phosphatidylcholine + H2O <=> 1-Acyl-sn-glycero-3-phosphocholine + Arachidonate (R01317, EC 3.1.1.4). Catalysed by phospholipase A1/A2: pldA.
- Nicotinamide-beta-riboside <=> Nicotinamide D-ribonucleotide. Nicotinamide D-ribonucleotide + H2O <=> Nicotinamide-beta-riboside + Orthophosphate (R02323, EC 3.1.3.5). Catalysed by 5'/3'-nucleotidase: surE.
- Nicotinamide D-ribonucleotide <=> Nicotinate D-ribonucleotide. Nicotinamide D-ribonucleotide + H2O <=> Nicotinate D-ribonucleotide + Ammonia (R02322, EC 3.5.1.42). Catalysed by nicotinamide-nucleotide amidase: cinA (CGRAC_0672).
- Deoxyuridine <=> dUMP. dUMP + H2O <=> Deoxyuridine + Orthophosphate (R02102, EC 3.1.3.5). Catalysed by 5'/3'-nucleotidase: surE.
- beta-D-Fructose 6-phosphate <=> alpha-D-Glucose 6-phosphate. alpha-D-Glucose 6-phosphate <=> beta-D-Fructose 6-phosphate (R02740, EC 5.3.1.9). Catalysed by glucose-6-phosphate isomerase: pgi.
- 3-Oxoacyl-[acyl-carrier protein] <=> (3R)-3-Hydroxyacyl-[acyl-carrier protein]. (3R)-3-Hydroxyacyl-[acyl-carrier protein] + NADP+ <=> 3-Oxoacyl-[acyl-carrier protein] + NADPH + H+ (R02767, EC 1.1.1.100). Catalysed by 3-oxoacyl-[acyl-carrier protein] reductase: fabG.
- (3R)-3-Hydroxyacyl-[acyl-carrier protein] <=> trans-2,3-Dehydroacyl-[acyl-carrier protein]. (3R)-3-Hydroxyacyl-[acyl-carrier protein] <=> trans-2,3-Dehydroacyl-[acyl-carrier protein] + H2O (R10208, EC 4.2.1.59). Catalysed by 3-hydroxyacyl-[acyl-carrier-protein] dehydratase: fabZ.
- UDP-N-acetylmuramoyl-L-alanine <=> UDP-N-acetylmuramoyl-L-alanyl-D-glutamate. ATP + UDP-N-acetylmuramoyl-L-alanine + D-Glutamate <=> ADP + Orthophosphate + UDP-N-acetylmuramoyl-L-alanyl-D-glutamate (R02783, EC 6.3.2.9). Catalysed by UDP-N-acetylmuramoylalanine--D-glutamate ligase: murD (CGRAC_1540).
- UDP-N-acetylmuramoyl-L-alanyl-gamma-D-glutamyl-L-lysine <=> UDPMurNAc(oyl-L-Ala-D-gamma-Glu-L-Lys-D-Ala-D-Ala). ATP + UDP-N-acetylmuramoyl-L-alanyl-gamma-D-glutamyl-L-lysine + D-Alanyl-D-alanine <=> ADP + Orthophosphate + UDPMurNAc(oyl-L-Ala-D-gamma-Glu-L-Lys-D-Ala-D-Ala) (R04573, EC 6.3.2.10). Catalysed by UDP-N-acetylmuramoyl-tripeptide--D-alanyl-D-alanine ligase: murF.
- UDPMurNAc(oyl-L-Ala-D-gamma-Glu-L-Lys-D-Ala-D-Ala) <=> MurAc(oyl-L-Ala-D-gamma-Glu-L-Lys-D-Ala-D-Ala)-diphospho-undecaprenol. UDPMurNAc(oyl-L-Ala-D-gamma-Glu-L-Lys-D-Ala-D-Ala) + di-trans,poly-cis-Undecaprenyl phosphate <=> UMP + MurAc(oyl-L-Ala-D-gamma-Glu-L-Lys-D-Ala-D-Ala)-diphospho-undecaprenol (R05629, EC 2.7.8.13). Catalysed by phospho-N-acetylmuramoyl-pentapeptide-transferase: mraY.
- MurAc(oyl-L-Ala-D-gamma-Glu-L-Lys-D-Ala-D-Ala)-diphospho-undecaprenol <=> Undecaprenyl-diphospho-N-acetylmuramoyl-(N-acetylglucosamine)-L-alanyl-gamma-D-glutamyl-L-lysyl-D-alanyl-D-alanine. MurAc(oyl-L-Ala-D-gamma-Glu-L-Lys-D-Ala-D-Ala)-diphospho-undecaprenol + UDP-N-acetyl-alpha-D-glucosamine <=> Undecaprenyl-diphospho-N-acetylmuramoyl-(N-acetylglucosamine)-L-alanyl-gamma-D-glutamyl-L-lysyl-D-alanyl-D-alanine + UDP (R05662, EC 2.4.1.227). Catalysed by UDP-N-acetylglucosamine--N-acetylmuramyl-(pentapeptide) pyrophosphoryl-undecaprenol N-acetylglucosamine transferase: murG.
- XTP <=> Xanthosine 5'-phosphate. XTP + H2O <=> Xanthosine 5'-phosphate + Diphosphate (R02720, EC 3.6.1.66). Catalysed by XTP/dITP diphosphohydrolase: CGRAC_2054.
- Pantetheine <=> Pantetheine 4'-phosphate. ATP + Pantetheine <=> ADP + Pantetheine 4'-phosphate (R02971, EC 2.7.1.33). Catalysed by type III pantothenate kinase: coaX.
- UDP-N-acetylmuramoyl-L-alanine <=> UDP-N-acetylmuramate. ATP + UDP-N-acetylmuramate + L-Alanine <=> ADP + Orthophosphate + UDP-N-acetylmuramoyl-L-alanine (R03193, EC 6.3.2.8). Catalysed by UDP-N-acetylmuramate--alanine ligase: murC (CGRAC_1582).
- 4-Trimethylammoniobutanal <=> 4-Trimethylammoniobutanoate. 4-Trimethylammoniobutanal + NAD+ + H2O <=> 4-Trimethylammoniobutanoate + NADH + H+ (R03283, EC 1.2.1.3). Catalysed by aldehyde dehydrogenase (NAD+): aldB.
- 2-Carboxy-2,5-dihydro-5-oxofuran-2-acetate <=> 2-Oxo-2,3-dihydrofuran-5-acetate. 2-Carboxy-2,5-dihydro-5-oxofuran-2-acetate <=> 2-Oxo-2,3-dihydrofuran-5-acetate + CO2 (R03470, EC 4.1.1.44). Catalysed by 4-carboxymuconolactone decarboxylase: CGRAC_0156.
- 3'-AMP <=> Adenosine. 3'-AMP + H2O <=> Adenosine + Orthophosphate (R01562, EC 3.1.3.6). Catalysed by 5'/3'-nucleotidase: surE.
- 3'-UMP <=> Uridine. 3'-UMP + H2O <=> Uridine + Orthophosphate (R01877, EC 3.1.3.6). Catalysed by 5'/3'-nucleotidase: surE.
- Carbamate <=> Carbamoyl phosphate. ATP + Carbamate <=> ADP + Carbamoyl phosphate (R01395, EC 6.3.5.5). Catalysed by carbamoyl-phosphate synthase large subunit: carB; carbamoyl-phosphate synthase small subunit: carA.
- Hydrogen selenide <=> Selenophosphoric acid. ATP + Hydrogen selenide + H2O <=> AMP + Selenophosphoric acid + Orthophosphate (R03595, EC 2.7.9.3). Catalysed by selenide, water dikinase: selD (CGRAC_0521).
- Selenophosphoric acid <=> L-Selenocysteinyl-tRNA(Sec). L-Seryl-tRNA(Sec) + Selenophosphoric acid <=> L-Selenocysteinyl-tRNA(Sec) + Orthophosphate (R08219, EC 2.9.1.1). Catalysed by L-seryl-tRNA(Ser) seleniumtransferase: selA (CGRAC_1906).
- Linoleate <=> Phosphatidylcholine. Phosphatidylcholine + H2O <=> 1-Acyl-sn-glycero-3-phosphocholine + Linoleate (R07064, EC 3.1.1.4). Catalysed by phospholipase A1/A2: pldA.
- Glutaminyl-tRNA <=> L-Glutamyl-tRNA(Gln). Glutaminyl-tRNA + L-Glutamate + Orthophosphate + ADP <=> L-Glutamyl-tRNA(Gln) + L-Glutamine + ATP + H2O (R03905, EC 6.3.5.7). Catalysed by aspartyl-tRNA(Asn)/glutamyl-tRNA(Gln) amidotransferase subunit A: gatA (CGRAC_0670); aspartyl-tRNA(Asn)/glutamyl-tRNA(Gln) amidotransferase subunit B: gatB (CGRAC_1346); aspartyl-tRNA(Asn)/glutamyl-tRNA(Gln) amidotransferase subunit C: gatC (CGRAC_1858).
- L-Glutamyl-tRNA(Gln) <=> L-Glutamate. ATP + L-Glutamate + tRNA(Gln) <=> AMP + Diphosphate + L-Glutamyl-tRNA(Gln) (R03651, EC 6.1.1.24). Catalysed by nondiscriminating glutamyl-tRNA synthetase: gltX1.
- 3'-CMP <=> Cytidine. 3'-CMP + H2O <=> Cytidine + Orthophosphate (R02370, EC 3.1.3.6). Catalysed by 5'/3'-nucleotidase: surE.
- 5-Hydroxyindoleacetaldehyde <=> 5-Hydroxyindoleacetate. 5-Hydroxyindoleacetaldehyde + NAD+ + H2O <=> 5-Hydroxyindoleacetate + H+ + NADH (R04903, EC 1.2.1.3). Catalysed by aldehyde dehydrogenase (NAD+): aldB.
- L-Selenocystathionine <=> Selenohomocysteine. L-Selenocystathionine + H2O <=> Selenohomocysteine + Ammonia + Pyruvate (R04941, EC 4.4.1.13). Catalysed by cysteine-S-conjugate beta-lyase: metC; cysteine-S-conjugate beta-lyase: CGRAC_0039.
- Selenohomocysteine <=> L-Selenomethionine. Selenohomocysteine + 5-Methyltetrahydropteroyltri-L-glutamate <=> L-Selenomethionine + Tetrahydropteroyltri-L-glutamate (R09365, EC 2.1.1.14). Catalysed by 5-methyltetrahydropteroyltriglutamate--homocysteine methyltransferase: metE.
- L-Selenomethionine <=> Selenomethionyl-tRNA(Met). ATP + L-Selenomethionine + tRNA(Met) <=> AMP + Diphosphate + Selenomethionyl-tRNA(Met) (R04773, EC 6.1.1.10). Catalysed by methionyl-tRNA synthetase: metS (CGRAC_1026).
- Guanosine 3'-phosphate <=> Guanosine. Guanosine 3'-phosphate + H2O <=> Guanosine + Orthophosphate (R02148, EC 3.1.3.6). Catalysed by 5'/3'-nucleotidase: surE.
- trans-3-Chloroacrylic acid <=> trans-3-Chloroallyl aldehyde. trans-3-Chloroallyl aldehyde + H2O <=> trans-3-Chloroacrylic acid + 2 H+ (R05237, EC 1.2.1.3). Catalysed by aldehyde dehydrogenase (NAD+): aldB.
- cis-3-Chloroacrylic acid <=> cis-3-Chloroallyl aldehyde. cis-3-Chloroallyl aldehyde + H2O <=> cis-3-Chloroacrylic acid + 2 H+ (R05238, EC 1.2.1.3). Catalysed by aldehyde dehydrogenase (NAD+): aldB.
- Chloroacetic acid <=> Chloroacetaldehyde. Chloroacetaldehyde + NAD+ + H2O <=> Chloroacetic acid + NADH + H+ (R05286, EC 1.2.1.3). Catalysed by aldehyde dehydrogenase (NAD+): aldB.
- 1-(1-Alkenyl)-sn-glycero-3-phosphoethanolamine <=> O-1-Alk-1-enyl-2-acyl-sn-glycero-3-phosphoethanolamine. O-1-Alk-1-enyl-2-acyl-sn-glycero-3-phosphoethanolamine + H2O <=> 1-(1-Alkenyl)-sn-glycero-3-phosphoethanolamine + Carboxylate (R07379, EC 3.1.1.4). Catalysed by phospholipase A1/A2: pldA.
- L-Allothreonine <=> L-2-Amino-3-oxobutanoic acid. L-Allothreonine + NADP+ <=> L-2-Amino-3-oxobutanoic acid + NADPH + H+ (R10851, EC 1.1.1.381). Catalysed by 3-hydroxy acid dehydrogenase / malonic semialdehyde reductase: CGRAC_1937.
- (S)-2-Aminobutanoate <=> 2-Oxobutanoate. (S)-2-Aminobutanoate + 2-Oxoglutarate <=> 2-Oxobutanoate + L-Glutamate (R10991, EC 2.6.1.42). Catalysed by branched-chain amino acid aminotransferase: ilvE.
- H. pylori KDO2-lipid IVA <=> Stearoyl-KDO2-lipid IVA. Octadecanoyl-[acyl-carrier protein] + H. pylori KDO2-lipid IVA <=> Stearoyl-KDO2-lipid IVA + Acyl-carrier protein (R12193, EC 2.3.1.-). Catalysed by Kdo2-lipid IVA lauroyltransferase/acyltransferase: waaM.
- Acyl-[acyl-carrier protein] <=> Acyl phosphate. Acyl-[acyl-carrier protein] + Orthophosphate <=> Acyl phosphate + Acyl-carrier protein (R12240, EC 2.3.1.274). Catalysed by phosphate acyltransferase: plsX (CGRAC_1839).
- Acyl-[acyl-carrier protein] + Malonyl-[acyl-carrier protein] <=> 3-Oxoacyl-[acyl-carrier protein] + CO2 + Acyl-carrier protein (R02768, EC 2.3.1.179). Catalysed by 3-oxoacyl-[acyl-carrier-protein] synthase II: fabF.

[Other genes on the map]
- petA (CGRAC_1643): ubiquinol cytochrome c oxidoreductase PetABC, 2Fe-2S subunit [K00411; EC 7.1.1.8]
- petB (CGRAC_1644): ubiquinol cytochrome c oxidoreductase PetABC, cytochrome b subunit [K00412]
- petC (CGRAC_1645): ubiquinol cytochrome c oxidoreductase PetABC, membrane-bound cytochrome c subunit [K00413]
- atpB (CGRAC_1348): ATP synthase, F0 complex, a subunit [K02108]
- atpF' (CGRAC_0379): ATP synthase, F0 complex, b' subunit [K02109]
- atpF (CGRAC_0380): ATP synthase, F0 complex, b subunit [K02109]
- atpE (CGRAC_1478): ATP synthase, F0 complex, c subunit [K02110]
- atpA (CGRAC_0382): ATP synthase, F1 complex, alpha subunit [K02111; EC 7.1.2.2, 7.2.2.1]
- atpD (CGRAC_0384): ATP synthase, F1 complex, beta subunit [K02112; EC 7.1.2.2, 7.2.2.1]
- atpH (CGRAC_0381): ATP synthase, F1 complex, delta subunit [K02113]
- atpC (CGRAC_0385): ATP synthase, F1 complex, epsilon subunit [K02114]
- atpG (CGRAC_0383): ATP synthase, F1 complex, gamma subunit [K02115]
- CGRAC_1413: O-glycosylation ligase [K02847; EC 2.4.99.26]
- ftsI (CGRAC_0960): cell division protein FtsI / penicillin-binding protein [K03587; EC 3.4.16.4]
- pbpA (CGRAC_0968): penicillin-binding protein 1A [K05366; EC 2.4.99.28, 3.4.16.4]
- pbpC (CGRAC_1180): penicillin-binding protein 1C [K05367; EC 2.4.99.28]
- mrdA (CGRAC_1311): penicillin-binding protein 2 [K05515; EC 3.4.16.4]
- cccA (CGRAC_0835): periplasmic monoheme cytochrome c553 [K08738]

[Modules complete in this genome]
- Lysine biosynthesis, DAP dehydrogenase pathway, aspartate => lysine (M00526)
- Valine/isoleucine biosynthesis, pyruvate => valine / 2-oxobutanoate => isoleucine (M00019)
- Serine biosynthesis, glycerate-3P => serine (M00020)
- Cysteine biosynthesis, serine => cysteine (M00021)
- Shikimate pathway, phosphoenolpyruvate + erythrose-4P => chorismate (M00022)
- Histidine biosynthesis, PRPP => histidine (M00026)
- Ornithine biosynthesis, glutamate => ornithine (M00028)
- Adenine ribonucleotide biosynthesis, IMP => ADP,ATP (M00049)
- Guanine ribonucleotide biosynthesis, IMP => GDP,GTP (M00050)
- Pyrimidine ribonucleotide biosynthesis, UMP => UDP/UTP,CDP/CTP (M00052)
- Deoxyribonucleotide biosynthesis, ADP/GDP/CDP/UDP => dATP/dGTP/dCTP/dUTP (M00053)
- CMP-KDO biosynthesis, ribulose-5P => CMP-KDO (M00063)
- C1-unit interconversion, prokaryotes (M00140)
- NADH:quinone oxidoreductase, prokaryotes (M00144)
- Glycolysis, core module involving three-carbon compounds (M00002)
- Gluconeogenesis, oxaloacetate => fructose-6P (M00003)
- PRPP biosynthesis, ribose-5P => PRPP (M00005)
- Lysine biosynthesis, succinyl-DAP pathway, aspartate => lysine (M00016)
- Threonine biosynthesis, aspartate => homoserine => threonine (M00018)
- Coenzyme A biosynthesis, pantothenate => CoA (M00120)
- Heme biosynthesis, plants and bacteria, glutamate => heme (M00121)
- Cytochrome bc1 complex respiratory unit (M00151)
- Isoleucine biosynthesis, threonine => 2-oxobutanoate => isoleucine (M00570)
- F-type ATPase, prokaryotes and chloroplasts (M00157)
- Phosphate acetyltransferase-acetate kinase pathway, acetyl-CoA => acetate (M00579)
- Leucine biosynthesis, 2-oxoisovalerate => 2-oxoisocaproate (M00432)
- Fatty acid biosynthesis, initiation (M00082)
- Fatty acid biosynthesis, elongation (M00083)
- Pyruvate oxidation, pyruvate => acetyl-CoA (M00307)
- Phosphatidylethanolamine (PE) biosynthesis, PA => PS => PE (M00093)
- Arginine biosynthesis, ornithine => arginine (M00844)
- Molybdenum cofactor biosynthesis, GTP => molybdenum cofactor (M00880)
- Menaquinone biosynthesis, modified futalosine pathway (M00931)
- UDP-GlcNAc biosynthesis, prokaryotes, Fru-6P => UDP-GlcNAc (M00909)
- UDP-MurNAc biosynthesis, Fru-6P => UDP-MurNAc (M00995)
- PreQ1 biosynthesis, GTP => 7-Aminomethyl-7-deazaguanine (M00988)
- UDP-BacNAc4NAc biosynthesis, UDP-GlcNAc => UDP-BacNAc4NAc (M01010)
- UDP-ManNAcA biosynthesis, UDP-GlcNAc => UDP-ManNAcA (M01014)

[Related pathways]
- Glycolysis / Gluconeogenesis; Citrate cycle (TCA cycle); Pentose phosphate pathway; Pentose and glucuronate interconversions; Fructose and mannose metabolism; Galactose metabolism; Fatty acid biosynthesis; Fatty acid degradation; Mycolic acid biosynthesis; Secondary bile acid biosynthesis; Ubiquinone and other terpenoid-quinone biosynthesis; Oxidative phosphorylation; Arginine biosynthesis; Purine metabolism; Pyrimidine metabolism; Alanine, aspartate and glutamate metabolism; Glycine, serine and threonine metabolism; Monobactam biosynthesis; Cysteine and methionine metabolism; Valine, leucine and isoleucine degradation; Valine, leucine and isoleucine biosynthesis; Lysine biosynthesis; Lysine degradation; Arginine and proline metabolism; Histidine metabolism; Tyrosine metabolism; Phenylalanine metabolism; Benzoate degradation; Tryptophan metabolism; Phenylalanine, tyrosine and tryptophan biosynthesis; Novobiocin biosynthesis; beta-Alanine metabolism; Taurine and hypotaurine metabolism; Selenocompound metabolism; Cyanoamino acid metabolism; D-Amino acid metabolism; Glutathione metabolism; Starch and sucrose metabolism; Amino sugar and nucleotide sugar metabolism; Lipopolysaccharide biosynthesis; O-Antigen nucleotide sugar biosynthesis; Exopolysaccharide biosynthesis; Peptidoglycan biosynthesis; Teichoic acid biosynthesis; Glycerolipid metabolism; Glycerophospholipid metabolism; Ether lipid metabolism; alpha-Linolenic acid metabolism; Pyruvate metabolism; Chloroalkane and chloroalkene degradation; Aminobenzoate degradation; Glyoxylate and dicarboxylate metabolism; Propanoate metabolism; Butanoate metabolism; C5-Branched dibasic acid metabolism; One carbon pool by folate; Methane metabolism; Carbon fixation by Calvin cycle; Other carbon fixation pathways; Thiamine metabolism; Riboflavin metabolism; Vitamin B6 metabolism; Nicotinate and nicotinamide metabolism; Pantothenate and CoA biosynthesis; Biotin metabolism; Folate biosynthesis; Porphyrin metabolism; Terpenoid backbone biosynthesis; Nitrogen metabolism; Sulfur metabolism; Biosynthesis of various plant secondary metabolites
